MetaCyc:L-histidine biosynthesis in an organism or community that the file does not name
Subsystem of Model Exported from COBRA Toolbox (emilpaulitz/PCM), a genome-scale metabolic model of an organism or community that the file does not name. It holds 15 reactions and 8 genes.

- Diphosphate, Pyrophosphate + 1-(5-Phospho-D-ribosyl)-ATP -> Adenosine 5-triphosphate + 6 H+, proton + 5-Phosphoribosyl 1-pyrophosphate in the chloroplast. 1-(5-phospho-D-ribosyl)-ATP:diphosphate phospho-alpha-D-ribosyl-transferase (EC 2.4.2.17), encoded by ATShahdara_1G18540.
- Adenosine 5-triphosphate + 6 H+, proton + 5-Phosphoribosyl 1-pyrophosphate -> Diphosphate, Pyrophosphate + 1-(5-Phospho-D-ribosyl)-ATP in the chloroplast. 1-(5-phospho-D-ribosyl)-ATP:diphosphate phospho-alpha-D-ribosyl-transferase (reversible) (EC 2.4.2.17), encoded by ATShahdara_1G18540.
- Diphosphate, Pyrophosphate + 1-(5-Phospho-D-ribosyl)-ATP -> Adenosine 5-triphosphate + 6 H+, proton + 5-Phosphoribosyl 1-pyrophosphate in the chloroplast. 1-(5-phospho-D-ribosyl)-ATP:diphosphate phospho-alpha-D-ribosyl-transferase (EC 2.4.2.17), encoded by ATShahdara_1G52400.
- Adenosine 5-triphosphate + 6 H+, proton + 5-Phosphoribosyl 1-pyrophosphate -> Diphosphate, Pyrophosphate + 1-(5-Phospho-D-ribosyl)-ATP in the chloroplast. 1-(5-phospho-D-ribosyl)-ATP:diphosphate phospho-alpha-D-ribosyl-transferase (reversible) (EC 2.4.2.17), encoded by ATShahdara_1G52400.
- H2O, water + 1-(5-Phospho-D-ribosyl)-ATP -> Diphosphate, Pyrophosphate + 3 H+, proton + Phosphoribosyl-AMP in the chloroplast. Phosphoribosyl-ATP pyrophosphohydrolase (EC 3.6.1.31), encoded by ATShahdara_1G38430.
- alpha-Ketoglutarate, 2-Oxoglutarate + H+, proton + L-Histidinol phosphate -> Glutamate + 3-(Imidazol-4-yl)-2-oxopropyl phosphate in the chloroplast. 5-Amino-2-oxopentanoate:2-oxoglutarate aminotransferase (EC 2.6.1.9), encoded by ATShahdara_1G64260.
- Glutamate + 3-(Imidazol-4-yl)-2-oxopropyl phosphate -> alpha-Ketoglutarate, 2-Oxoglutarate + H+, proton + L-Histidinol phosphate in the chloroplast. 5-Amino-2-oxopentanoate:2-oxoglutarate aminotransferase (reversible) (EC 2.6.1.9), encoded by ATShahdara_1G64260.
- alpha-Ketoglutarate, 2-Oxoglutarate + H+, proton + L-Histidinol phosphate -> Glutamate + 3-(Imidazol-4-yl)-2-oxopropyl phosphate in the chloroplast. 5-Amino-2-oxopentanoate:2-oxoglutarate aminotransferase (EC 2.6.1.9), encoded by ATShahdara_5G18650.
- Glutamate + 3-(Imidazol-4-yl)-2-oxopropyl phosphate -> alpha-Ketoglutarate, 2-Oxoglutarate + H+, proton + L-Histidinol phosphate in the chloroplast. 5-Amino-2-oxopentanoate:2-oxoglutarate aminotransferase (reversible) (EC 2.6.1.9), encoded by ATShahdara_5G18650.
- H2O, water + L-Histidinol phosphate -> Orthophosphate + 2 H+, proton + L-histidinol in the chloroplast. L-histidinol-phosphate phosphohydrolase (EC 3.1.3.15), no gene assigned.
- H2O, water + Phosphoribosyl-AMP -> 5-(5-Phospho-D-ribosylaminoformimino)-1-(5-phosphoribosyl)-imidazole-4-carboxamide in the chloroplast. 1-(5-phospho-D-ribosyl)-AMP 1,6-hydrolase (EC 3.5.4.19), encoded by ATShahdara_1G38430.
- 5-(5-Phospho-D-ribosylaminoformimino)-1-(5-phosphoribosyl)-imidazole-4-carboxamide -> N-(5'-Phospho-D-1'-ribulosylformimino)-5-amino-1-(5''-phospho-D-ribosyl)-4-imidazolecarboxamide in the chloroplast. N-(5'-phospho-D-ribosylformimino)-5-amino-1- (5''-phospho-D-ribosyl)-4-imidazolecarboxamide ketol-isomerase; (EC 5.3.1.16), no gene assigned.
- Glutamine + N-(5'-Phospho-D-1'-ribulosylformimino)-5-amino-1-(5''-phospho-D-ribosyl)-4-imidazolecarboxamide -> Glutamate + 3 H+, proton + D-erythro-1-(Imidazol-4-yl)glycerol 3-phosphate + 5-amino-1-(5-phospho-D-ribosyl)imidazole-4-carboxamide in the chloroplast. 5-[(5-phospho-1-deoxy-D-ribulos-1-ylamino)methylideneamino]-1-(5-phospho-beta-D-ribosyl)imidazole-4-carboxamide D-erythro-1-(imidazol-4-yl)glycerol 3-phosphate-lyase (L-glutamine-hydrolysing; 5-amino-1-(5-phospho-beta-D-ribosyl)imidazole-4-carboxamide-forming) (EC 4.3.2.10), encoded by ATShahdara_4G33840.
- D-erythro-1-(Imidazol-4-yl)glycerol 3-phosphate -> H2O, water + 3-(Imidazol-4-yl)-2-oxopropyl phosphate in the chloroplast. D-erythro-1-(Imidazol-4-yl)glycerol 3-phosphate hydro-lyase (EC 4.2.1.19), encoded by ATShahdara_3G31720.
- D-erythro-1-(Imidazol-4-yl)glycerol 3-phosphate -> H2O, water + 3-(Imidazol-4-yl)-2-oxopropyl phosphate in the chloroplast. D-erythro-1-(Imidazol-4-yl)glycerol 3-phosphate hydro-lyase (EC 4.2.1.19), encoded by ATShahdara_4G21990.